One subsystem of 1349827.3 (emmamglass/reconstructor), a genome-scale metabolic model of Campylobacter jejuni subsp. jejuni M129: 5 reactions and 7 genes.
The model file names no subsystems; reactions are grouped by the subsystem or pathway that their identifiers have in BiGG, VMH, KEGG or MetaCyc, so a group may be only a fragment of its pathway.
The model names genes by KEGG entries, such as bcp:BLBCPU_438. These are probably homologs, not this organism's own genes.

reaction | equation | compartment | EC | gene rule | PMID
3'-Phospho-5'-Adenylyl Sulfate 3'-Phosphohydrolase | 3-phosphoadenylylsulfate + H2O => APS + Phosphate | cytosol | 3.1.3.7 | bcp:BLBCPU_438 or cjl:PJ17_08840 | -
Amp,Sulfite:Acceptor Oxidoreductase (Adenosine-5'-Phosphosulfate-Forming) | APS + FADH2 => FAD + AMP + H+ + Sulfite | cytosol | 1.8.99.2 | csc:Csac_1641 | -
Sulfite oxidase | Sulfite + H2O + O2 => H2O2 + Sulfate + H+ | cytosol | 1.8.3.1 | pter:C2L65_44215 or het:BBW65_02360 | -
alkanesulfonate, reduced-FMN:oxygen oxidoreductase | Alkanesulfonate + O2 + FMNH2 <=> RCHO + H2O + FMN + Sulfite | cytosol | 1.14.14.5 | arh:AHiyo8_35660 | -
Sulfite Reductase (Ferredoxin) | 6 H+ + Sulfite + 6 Reducedferredoxin <=> 3 H2O + H2S + 6 Oxidizedferredoxin | cytosol | 1.8.7.1 | ppn:Palpr_1617 | -

Genes: bcp:BLBCPU_438, cjl:PJ17_08840, pter:C2L65_44215, het:BBW65_02360, arh:AHiyo8_35660, csc:Csac_1641, ppn:Palpr_1617

Subsystem: Sulfur metabolism